De Novo Triacylglycerol Biosynthesis TG(a-25:0/i-24:0/18:0) (SMP0039584, PW040488)

Organism: Homo sapiens
Category: Metabolic

Reactions
1. NADH + Dihydroxyacetone phosphate + Hydrogen Ion => NAD + Glycerol 3-phosphate; catalysed by Glycerol-3-phosphate dehydrogenase [NAD(+)], cytoplasmic (GPD1)
2. Anteisopentacosanoyl-CoA + Glycerol 3-phosphate => Coenzyme A + LPA(a-25:0/0:0); catalysed by Glycerol-3-phosphate acyltransferase 1, mitochondrial (GPAM)
3. Isotetracosanoyl-CoA + LPA(a-25:0/0:0) => Coenzyme A + PA(a-25:0/i-24:0); catalysed by 1-acyl-sn-glycerol-3-phosphate acyltransferase alpha (AGPAT1)
4. Water + PA(a-25:0/i-24:0) => DG(a-25:0/i-24:0/0:0) + Phosphate; catalysed by Phosphatidate phosphatase LPIN1 (LPIN1)
5. DG(a-25:0/i-24:0/0:0) + Stearoyl-CoA => Coenzyme A + TG(a-25:0/i-24:0/18:0); catalysed by Diacylglycerol O-acyltransferase 1 (DGAT1)

Linked pathways
Glycolysis via Dihydroxyacetone phosphate

Proteins
Glycerol-3-phosphate acyltransferase 1, mitochondrial (GPAM, Q9HCL2); Glycerol-3-phosphate dehydrogenase [NAD(+)], cytoplasmic (GPD1, P21695); 1-acyl-sn-glycerol-3-phosphate acyltransferase alpha (AGPAT1, Q99943); Diacylglycerol O-acyltransferase 1 (DGAT1, O75907); Phosphatidate phosphatase LPIN1 (LPIN1, Q14693)

Metabolites
Anteisopentacosanoyl-CoA; Coenzyme A; DG(a-25:0/i-24:0/0:0); Dihydroxyacetone phosphate; Glycerol 3-phosphate; Hydrogen Ion; Isotetracosanoyl-CoA; LPA(a-25:0/0:0); NAD; NADH; PA(a-25:0/i-24:0); Phosphate; Stearoyl-CoA; TG(a-25:0/i-24:0/18:0); Water

Description
A triglyceride (TG, triacylglycerol, TAG, or triacylglyceride) is an ester derived from glycerol and three fatty acids. Triglycerides are the main constituents of body fat in humans and other animals, as well as vegetable fat. They are also present in the blood to enable the bidirectional transference of adipose fat and blood glucose from the liver, and are a major component of human skin oils. (Wikipedia) De novo biosynthesis of triglycerides is also known as the phosphatidic acid pathway, and it is mainly associated with the liver and adipose tissue. All membrane-localized enzymes are coloured dark green in the image. First, dihydroxyacetone phosphate (or glycerone phosphate) from glycolysis is used by the cytosolic enzyme glycerol-3-phosphate dehydrogenase [NAD(+)] to synthesize sn-glycerol 3-phosphate. Second, the mitochondrial outer membrane enzyme glycerol-3-phosphate acyltransferase esterifies an acyl-group to the sn-1 position of sn-glycerol 3-phosphate to form 1-acyl-sn-glycerol 3-phosphate (lysophosphatidic acid or LPA). The next three steps are localized to the endoplasmic reticulum membrane. The enzyme 1-acyl-sn-glycerol-3-phosphate acyltransferase converts LPA into phosphatidic acid (1,2-diacyl-sn-glycerol 3-phosphate) by esterifying an acyl-group to the sn-2 position of the glycerol backbone. Next, magnesium-dependent phosphatidate phosphatase catalyzes the conversion of phosphatidic acid into diacylglycerol. Last, the enzyme diacylglycerol O-acyltransferase synthesizes triacylglycerol from diacylglycerol and a fatty acyl-CoA.

References
PMID 18238778, PMID 21873652, PMID 16214399, PMID 8944226, PMID 24549054, PMID 7772607, PMID 14702039, PMID 17974005